Reactions with no subsystem in an organism or community that the file does not name (part 39 of 119)
Subsystem of pcSecKmarx_NG (edkerk/pcSecYeastSpecies), a genome-scale metabolic model of an organism or community that the file does not name. It holds 17609 reactions and 738 genes.

7218. KLMA 60187 OG M1 M9 cycle accumulation (KLMA_60187_cycle_accumulation)
   KLMA_60187_OG_M1_M9_misf → KLMA_60187_OG_M1_M9_misf2  (endoplasmic reticulum)

7219. KLMA 60187 OG M1 M8 GLNG Golgi N linked glycosylation I sec ManI complex (KLMA_60187_GLNG_Golgi_N_linked_glycosylation_I_sec_ManI_complex)
   30 H2O[Golgi] + KLMA 60187 OG M1 M8[Golgi] → 30 D-mannose[Golgi] + KLMA 60187 OG M1 M8 M5[Golgi]  (Golgi)

7220. KLMA 60187 OG M1 M8 GLNG Golgi N linked glycosylation II sec ManII complex (KLMA_60187_GLNG_Golgi_N_linked_glycosylation_II_sec_ManII_complex)
   10 H2O[Golgi] + KLMA 60187 OG M1 M8 M5[Golgi] → 10 D-mannose[Golgi] + KLMA 60187 OG M1 M8 M3[Golgi]  (Golgi)

7221. KLMA 60187 OG M1 M8 GLNG Golgi N linked glycosylation III sec GnTI complex (KLMA_60187_GLNG_Golgi_N_linked_glycosylation_III_sec_GnTI_complex)
   10 UDP-N-acetyl-alpha-D-glucosamine[Golgi] + KLMA 60187 OG M1 M8 M3[Golgi] → 10 UDP[Golgi] + 10 H+[Golgi] + KLMA 60187 OG M1 M8 GNG M3GNA3[Golgi]  (Golgi)

7222. KLMA 60187 OG M1 M8 GLNG Golgi N linked glycosylation II sec GnTII complex (KLMA_60187_GLNG_Golgi_N_linked_glycosylation_II_sec_GnTII_complex)
   10 UDP-N-acetyl-alpha-D-glucosamine[Golgi] + KLMA 60187 OG M1 M8 GNG M3GNA3[Golgi] → 10 UDP[Golgi] + 10 H+[Golgi] + KLMA 60187 OG M1 M8 GNG M3GNA4[Golgi]  (Golgi)

7223. KLMA 60187 OG M1 M8 GLNG Golgi N linked glycosylation II sec GalT complex (KLMA_60187_GLNG_Golgi_N_linked_glycosylation_II_sec_GalT_complex)
   20 UDP-D-galactose[Golgi] + KLMA 60187 OG M1 M8 GNG M3GNA4[Golgi] → 20 UDP[Golgi] + KLMA 60187 OG M1 M8 GNG M3GNA4G2[Golgi]  (Golgi)

7224. KLMA 60187 OG M1 M8 GLNG Golgi N linked glycosylation II sec SiaT complex (KLMA_60187_GLNG_Golgi_N_linked_glycosylation_II_sec_SiaT_complex)
   20 CMP-N-acetylneuraminate[Golgi] + KLMA 60187 OG M1 M8 GNG M3GNA4G2[Golgi] → 20 CMP[Golgi] + KLMA 60187 OG M1 M8 GNG M3GNA4G2S2[Golgi]  (Golgi)

7225. KLMA 60187 OG M1 M8 GNG M3GNA4G2S2 GLOG Golgi O linked manosylation I sec Kre2p ktr1p ktr3p complex (KLMA_60187_GLOG_Golgi_O_linked_manosylation_I_sec_Kre2p_ktr1p_ktr3p_complex)
   3 GDP-alpha-D-mannose[Golgi] + KLMA 60187 OG M1 M8 GNG M3GNA4G2S2[Golgi] → 3 GDP[Golgi] + KLMA 60187 OG M1 M8 GNG M3GNA4G2S2 GOG G1[Golgi]  (Golgi)

7226. KLMA 60187 OG M1 M8 GNG M3GNA4G2S2 GLOG Golgi O linked manosylation II sec Mnn1p complex (KLMA_60187_GLOG_Golgi_O_linked_manosylation_II_sec_Mnn1p_complex)
   2 GDP-alpha-D-mannose[Golgi] + KLMA 60187 OG M1 M8 GNG M3GNA4G2S2 GOG G1[Golgi] → 2 GDP[Golgi] + KLMA 60187 OG M1 M8 GNG M3GNA4G2S2 GOG G2[Golgi]  (Golgi)

7227. KLMA_60187_OG_M1_M8_GNG_M3GNA4G2S2_GOG_G2 Mature (KLMA_60187_Mature)
   KLMA 60187 OG M1 M8 GNG M3GNA4G2S2 GOG G2[Golgi] → KLMA 60187 OG M1 M8 GNG M3GNA4G2S2 GOG G2 mature[Golgi]  (Golgi)

7228. KLMA_60192_ERAD2B
   KLMA_60192_misf → KLMA_60192_misf_G1  (endoplasmic reticulum)

7229. KLMA_60192_ER no real function3 (KLMA_60192_ERAD3B)
   KLMA_60192_misf_G1 → KLMA_60192_misf_G2  (endoplasmic reticulum)

7230. KLMA_60192_ER no real function4 (KLMA_60192_ERAD4B)
   KLMA_60192_misf_G2 → KLMA_60192_misf_G3  (endoplasmic reticulum)

7231. KLMA 60192 GPImisfoldII (KLMA_60192_ERAD5B)
   KLMA_60192_misf_G3 → KLMA_60192_misf_G4  (endoplasmic reticulum)

7232. KLMA_60192_Survaliancecplx formation of misfoled protein_Yos9p_Hrd3p_Hrd1p_Usa1p_Der1p (KLMA_60192_ERADL_sec_Cue1p_Ubc6p_Ubc7p_Yos9p_Hrd1p_Hrd3p_Der1p_Usa1p_complex)
   KLMA_60192_misf_G4 → KLMA_60192_misf_G5  (endoplasmic reticulum)

7233. KLMA 60192 ERAD sec Dsk2p Rad23p Uba1p complex (KLMA_60192_ERAD7C_sec_Dsk2p_Rad23p_Uba1p_complex)
   KLMA 60192 misf G6 → KLMA 60192 misfolding  (cytoplasm)

7234. KLMA_60192_degradation_misfolding_c
   KLMA 60192 misfolding → KLMA 60192 subunit  (cytoplasm)

7235. r_KLMA_60192_subunit_degradation
   1131 ATP + 1131 H2O + KLMA 60192 subunit → 1131 H+ + 1131 ADP + 1131 phosphate + 50 L-glycine + 73 L-serine + 62 L-glutamate + 30 L-glutamine + 46 L-aspartate + 49 L-alanine + 42 L-asparagine + 37 L-arginine + 38 L-threonine + 8 L-cysteine + 14 L-tryptophan + 32 L-methionine + 97 L-leucine + 63 L-valine + 61 L-isoleucine + 40 L-lysine + 25 L-proline + 23 L-histidine + 51 L-phenylalanine + 30 L-tyrosine  (cytoplasm)

7236. KLMA_60192_cycle_accumulation
   KLMA_60192_misf → KLMA_60192_misf2  (endoplasmic reticulum)

7237. KLMA_60192 Mature (KLMA_60192_Mature)
   KLMA_60192[Golgi] → KLMA 60192 mature[Golgi]  (Golgi)

7238. KLMA_60198_ERAD2B
   KLMA_60198_misf → KLMA_60198_misf_G1  (endoplasmic reticulum)

7239. KLMA_60198_ER no real function3 (KLMA_60198_ERAD3B)
   KLMA_60198_misf_G1 → KLMA_60198_misf_G2  (endoplasmic reticulum)

7240. KLMA_60198_ER no real function4 (KLMA_60198_ERAD4B)
   KLMA_60198_misf_G2 → KLMA_60198_misf_G3  (endoplasmic reticulum)

7241. KLMA 60198 GPImisfoldII (KLMA_60198_ERAD5B)
   KLMA_60198_misf_G3 → KLMA_60198_misf_G4  (endoplasmic reticulum)

7242. KLMA 60198 sec Cue1p Ubc6p Ubc7p Hrd1p Hrd3p Der1p complex (KLMA_60198_ERADM_sec_Cue1p_Ubc6p_Ubc7p_Hrd1p_Hrd3p_Der1p_complex)
   KLMA_60198_misf_G4 → KLMA_60198_misf_G5  (endoplasmic reticulum)

7243. KLMA_60198_ERADM2_sec_Cue1p_Ubc6p_Ubc7p_Doa10p_complex
   KLMA_60198_misf_G4 → KLMA_60198_misf_G5  (endoplasmic reticulum)

7244. KLMA 60198 ERAD sec Dsk2p Rad23p Uba1p complex (KLMA_60198_ERAD7C_sec_Dsk2p_Rad23p_Uba1p_complex)
   KLMA 60198 misf G6 → KLMA 60198 misfolding  (cytoplasm)

7245. KLMA_60198_degradation_misfolding_c
   KLMA 60198 misfolding → KLMA 60198 subunit  (cytoplasm)

7246. r_KLMA_60198_subunit_degradation
   63 ATP + 63 H2O + KLMA 60198 subunit → 63 H+ + 63 ADP + 63 phosphate + 5 L-glycine + L-glutamate + 3 L-glutamine + 3 L-alanine + L-asparagine + L-arginine + L-threonine + L-cysteine + L-methionine + 4 L-leucine + 6 L-valine + 8 L-isoleucine + 7 L-lysine + 2 L-proline + L-histidine + 2 L-phenylalanine + 3 L-tyrosine  (cytoplasm)

7247. KLMA_60198_cycle_accumulation
   KLMA_60198_misf → KLMA_60198_misf2  (endoplasmic reticulum)

7248. KLMA_60198 Mature (KLMA_60198_Mature)
   KLMA_60198[Golgi] → KLMA 60198 mature[Golgi]  (Golgi)

7249. KLMA_60221_ERAD2B
   KLMA_60221_misf → KLMA_60221_misf_G1  (endoplasmic reticulum)

7250. KLMA_60221_ER no real function3 (KLMA_60221_ERAD3B)
   KLMA_60221_misf_G1 → KLMA_60221_misf_G2  (endoplasmic reticulum)

7251. KLMA_60221_ER no real function4 (KLMA_60221_ERAD4B)
   KLMA_60221_misf_G2 → KLMA_60221_misf_G3  (endoplasmic reticulum)

7252. KLMA 60221 GPImisfoldII (KLMA_60221_ERAD5B)
   KLMA_60221_misf_G3 → KLMA_60221_misf_G4  (endoplasmic reticulum)

7253. KLMA_60221_Survaliancecplx formation of misfoled protein_Yos9p_Hrd3p_Hrd1p_Usa1p_Der1p (KLMA_60221_ERADL_sec_Cue1p_Ubc6p_Ubc7p_Yos9p_Hrd1p_Hrd3p_Der1p_Usa1p_complex)
   KLMA_60221_misf_G4 → KLMA_60221_misf_G5  (endoplasmic reticulum)

7254. KLMA 60221 ERAD sec Dsk2p Rad23p Uba1p complex (KLMA_60221_ERAD7C_sec_Dsk2p_Rad23p_Uba1p_complex)
   KLMA 60221 misf G6 → KLMA 60221 misfolding  (cytoplasm)

7255. KLMA_60221_degradation_misfolding_c
   KLMA 60221 misfolding → KLMA 60221 subunit  (cytoplasm)

7256. r_KLMA_60221_subunit_degradation
   744 ATP + 744 H2O + KLMA 60221 subunit → 744 H+ + 744 ADP + 744 phosphate + 50 L-glycine + 46 L-serine + 21 L-glutamate + 12 L-glutamine + 18 L-aspartate + 48 L-alanine + 24 L-asparagine + 21 L-arginine + 32 L-threonine + 15 L-cysteine + 15 L-tryptophan + 7 L-methionine + 54 L-leucine + 49 L-valine + 47 L-isoleucine + 22 L-lysine + 22 L-proline + 10 L-histidine + 34 L-phenylalanine + 27 L-tyrosine  (cytoplasm)

7257. KLMA_60221_cycle_accumulation
   KLMA_60221_misf → KLMA_60221_misf2  (endoplasmic reticulum)

7258. KLMA_60221 Mature (KLMA_60221_Mature)
   KLMA_60221[Golgi] → KLMA 60221 mature[Golgi]  (Golgi)

7259. KLMA_60226 folding into m (KLMA_60226_folding_m)
   KLMA 60226 peptide → KLMA 60226 folding  (mitochondrion)

7260. KLMA_60226 Misfolding (KLMA_60226_misfold_m)
   KLMA 60226 folding → KLMA 60226 misfolding  (mitochondrion)

7261. KLMA_60226 Misfolding (KLMA_60226_degradation_misfolding_m)
   KLMA 60226 misfolding → KLMA 60226 subunit  (mitochondrion)

7262. KLMA_60243 folding into p (KLMA_60243_folding_p)
   KLMA 60243 peptide → KLMA 60243 folding  (peroxisome)

7263. KLMA_60243 Misfolding (KLMA_60243_misfold_p)
   KLMA 60243 folding → KLMA 60243 misfolding  (peroxisome)

7264. KLMA_60243 Misfolding (KLMA_60243_degradation_misfolding_p)
   KLMA 60243 misfolding → KLMA 60243 subunit  (peroxisome)

7265. KLMA_60252 folding into n (KLMA_60252_folding_n)
   KLMA 60252 peptide → KLMA 60252 folding  (nucleus)

7266. KLMA_60252 Misfolding (KLMA_60252_misfold_n)
   KLMA 60252 folding → KLMA 60252 misfolding  (nucleus)

7267. KLMA_60252 Misfolding (KLMA_60252_degradation_misfolding_n)
   KLMA 60252 misfolding → KLMA 60252 subunit  (nucleus)

7268. KLMA 60256 M9 ERAD2B (KLMA_60256_ERAD2B)
   KLMA_60256_M9_misf → KLMA_60256_M9_misf_G1  (endoplasmic reticulum)

7269. KLMA 60256 M9 GPImisfoldII (KLMA_60256_ERAD5B)
   KLMA_60256_M9_misf_G3 → KLMA_60256_M9_misf_G4  (endoplasmic reticulum)

7270. KLMA_60256_M9_Survaliancecplx formation of misfoled protein_Yos9p_Hrd3p_Hrd1p_Usa1p_Der1p (KLMA_60256_ERADL_sec_Cue1p_Ubc6p_Ubc7p_Yos9p_Hrd1p_Hrd3p_Der1p_Usa1p_complex)
   KLMA_60256_M9_misf_G4 → KLMA_60256_M9_misf_G5  (endoplasmic reticulum)

7271. KLMA_60256_degradation_misfolding_c
   KLMA 60256 misfolding → KLMA 60256 subunit  (cytoplasm)

7272. r_KLMA_60256_subunit_degradation
   822 ATP + 822 H2O + KLMA 60256 subunit → 822 H+ + 822 ADP + 822 phosphate + 48 L-glycine + 48 L-serine + 24 L-glutamate + 21 L-glutamine + 26 L-aspartate + 43 L-alanine + 31 L-asparagine + 26 L-arginine + 49 L-threonine + 13 L-cysteine + 10 L-tryptophan + 19 L-methionine + 71 L-leucine + 54 L-valine + 34 L-isoleucine + 30 L-lysine + 22 L-proline + 7 L-histidine + 37 L-phenylalanine + 21 L-tyrosine  (cytoplasm)

7273. KLMA 60256 M9 cycle accumulation (KLMA_60256_cycle_accumulation)
   KLMA_60256_M9_misf → KLMA_60256_M9_misf2  (endoplasmic reticulum)

7274. KLMA 60256 M8 GLNG Golgi N linked glycosylation I sec ManI complex (KLMA_60256_GLNG_Golgi_N_linked_glycosylation_I_sec_ManI_complex)
   12 H2O[Golgi] + KLMA 60256 M8[Golgi] → 12 D-mannose[Golgi] + KLMA 60256 M8 M5[Golgi]  (Golgi)

7275. KLMA 60256 M8 GLNG Golgi N linked glycosylation II sec ManII complex (KLMA_60256_GLNG_Golgi_N_linked_glycosylation_II_sec_ManII_complex)
   4 H2O[Golgi] + KLMA 60256 M8 M5[Golgi] → 4 D-mannose[Golgi] + KLMA 60256 M8 M3[Golgi]  (Golgi)

7276. KLMA 60256 M8 GLNG Golgi N linked glycosylation III sec GnTI complex (KLMA_60256_GLNG_Golgi_N_linked_glycosylation_III_sec_GnTI_complex)
   4 UDP-N-acetyl-alpha-D-glucosamine[Golgi] + KLMA 60256 M8 M3[Golgi] → 4 UDP[Golgi] + 4 H+[Golgi] + KLMA 60256 M8 GNG M3GNA3[Golgi]  (Golgi)

7277. KLMA 60256 M8 GLNG Golgi N linked glycosylation II sec GnTII complex (KLMA_60256_GLNG_Golgi_N_linked_glycosylation_II_sec_GnTII_complex)
   4 UDP-N-acetyl-alpha-D-glucosamine[Golgi] + KLMA 60256 M8 GNG M3GNA3[Golgi] → 4 UDP[Golgi] + 4 H+[Golgi] + KLMA 60256 M8 GNG M3GNA4[Golgi]  (Golgi)

7278. KLMA 60256 M8 GLNG Golgi N linked glycosylation II sec GalT complex (KLMA_60256_GLNG_Golgi_N_linked_glycosylation_II_sec_GalT_complex)
   8 UDP-D-galactose[Golgi] + KLMA 60256 M8 GNG M3GNA4[Golgi] → 8 UDP[Golgi] + KLMA 60256 M8 GNG M3GNA4G2[Golgi]  (Golgi)

7279. KLMA 60256 M8 GLNG Golgi N linked glycosylation II sec SiaT complex (KLMA_60256_GLNG_Golgi_N_linked_glycosylation_II_sec_SiaT_complex)
   8 CMP-N-acetylneuraminate[Golgi] + KLMA 60256 M8 GNG M3GNA4G2[Golgi] → 8 CMP[Golgi] + KLMA 60256 M8 GNG M3GNA4G2S2[Golgi]  (Golgi)

7280. KLMA_60256_M8_GNG_M3GNA4G2S2 Mature (KLMA_60256_Mature)
   KLMA 60256 M8 GNG M3GNA4G2S2[Golgi] → KLMA 60256 M8 GNG M3GNA4G2S2 mature[Golgi]  (Golgi)

7281. KLMA 60263 M9 ERAD2B (KLMA_60263_ERAD2B)
   KLMA_60263_M9_misf → KLMA_60263_M9_misf_G1  (endoplasmic reticulum)

7282. KLMA 60263 M9 GPImisfoldII (KLMA_60263_ERAD5B)
   KLMA_60263_M9_misf_G3 → KLMA_60263_M9_misf_G4  (endoplasmic reticulum)

7283. KLMA 60263 M9 sec Cue1p Ubc6p Ubc7p Hrd1p Hrd3p Der1p complex (KLMA_60263_ERADM_sec_Cue1p_Ubc6p_Ubc7p_Hrd1p_Hrd3p_Der1p_complex)
   KLMA_60263_M9_misf_G4 → KLMA_60263_M9_misf_G5  (endoplasmic reticulum)

7284. KLMA 60263 M9 ERADM2 sec Cue1p Ubc6p Ubc7p Doa10p complex (KLMA_60263_ERADM2_sec_Cue1p_Ubc6p_Ubc7p_Doa10p_complex)
   KLMA_60263_M9_misf_G4 → KLMA_60263_M9_misf_G5  (endoplasmic reticulum)

7285. KLMA_60263_degradation_misfolding_c
   KLMA 60263 misfolding → KLMA 60263 subunit  (cytoplasm)

7286. r_KLMA_60263_subunit_degradation
   481 ATP + 481 H2O + KLMA 60263 subunit → 481 H+ + 481 ADP + 481 phosphate + 24 L-glycine + 29 L-serine + 18 L-glutamate + 11 L-glutamine + 10 L-aspartate + 15 L-alanine + 15 L-asparagine + 9 L-arginine + 20 L-threonine + 5 L-cysteine + 6 L-tryptophan + 12 L-methionine + 42 L-leucine + 31 L-valine + 28 L-isoleucine + 12 L-lysine + 15 L-proline + 12 L-histidine + 42 L-phenylalanine + 15 L-tyrosine  (cytoplasm)

7287. KLMA 60263 M9 cycle accumulation (KLMA_60263_cycle_accumulation)
   KLMA_60263_M9_misf → KLMA_60263_M9_misf2  (endoplasmic reticulum)

7288. KLMA 60263 M8 GLNG Golgi N linked glycosylation I sec ManI complex (KLMA_60263_GLNG_Golgi_N_linked_glycosylation_I_sec_ManI_complex)
   6 H2O[Golgi] + KLMA 60263 M8[Golgi] → 6 D-mannose[Golgi] + KLMA 60263 M8 M5[Golgi]  (Golgi)

7289. KLMA 60263 M8 GLNG Golgi N linked glycosylation II sec ManII complex (KLMA_60263_GLNG_Golgi_N_linked_glycosylation_II_sec_ManII_complex)
   2 H2O[Golgi] + KLMA 60263 M8 M5[Golgi] → 2 D-mannose[Golgi] + KLMA 60263 M8 M3[Golgi]  (Golgi)

7290. KLMA 60263 M8 GLNG Golgi N linked glycosylation III sec GnTI complex (KLMA_60263_GLNG_Golgi_N_linked_glycosylation_III_sec_GnTI_complex)
   2 UDP-N-acetyl-alpha-D-glucosamine[Golgi] + KLMA 60263 M8 M3[Golgi] → 2 UDP[Golgi] + 2 H+[Golgi] + KLMA 60263 M8 GNG M3GNA3[Golgi]  (Golgi)

7291. KLMA 60263 M8 GLNG Golgi N linked glycosylation II sec GnTII complex (KLMA_60263_GLNG_Golgi_N_linked_glycosylation_II_sec_GnTII_complex)
   2 UDP-N-acetyl-alpha-D-glucosamine[Golgi] + KLMA 60263 M8 GNG M3GNA3[Golgi] → 2 UDP[Golgi] + 2 H+[Golgi] + KLMA 60263 M8 GNG M3GNA4[Golgi]  (Golgi)

7292. KLMA 60263 M8 GLNG Golgi N linked glycosylation II sec GalT complex (KLMA_60263_GLNG_Golgi_N_linked_glycosylation_II_sec_GalT_complex)
   4 UDP-D-galactose[Golgi] + KLMA 60263 M8 GNG M3GNA4[Golgi] → 4 UDP[Golgi] + KLMA 60263 M8 GNG M3GNA4G2[Golgi]  (Golgi)

7293. KLMA 60263 M8 GLNG Golgi N linked glycosylation II sec SiaT complex (KLMA_60263_GLNG_Golgi_N_linked_glycosylation_II_sec_SiaT_complex)
   4 CMP-N-acetylneuraminate[Golgi] + KLMA 60263 M8 GNG M3GNA4G2[Golgi] → 4 CMP[Golgi] + KLMA 60263 M8 GNG M3GNA4G2S2[Golgi]  (Golgi)

7294. KLMA_60263_M8_GNG_M3GNA4G2S2 Mature (KLMA_60263_Mature)
   KLMA 60263 M8 GNG M3GNA4G2S2[Golgi] → KLMA 60263 M8 GNG M3GNA4G2S2 mature[Golgi]  (Golgi)

7295. KLMA_60263_M8_GNG_M3GNA4G2S2_mature_GLER3_final demand (KLMA_60263_GLER3_Final_demand)
   KLMA_60263_mature → KLMA_60263_folding  (endoplasmic reticulum)

7296. KLMA_60271 folding into m (KLMA_60271_folding_m)
   KLMA 60271 peptide → KLMA 60271 folding  (mitochondrion)

7297. KLMA_60271 Misfolding (KLMA_60271_misfold_m)
   KLMA 60271 folding → KLMA 60271 misfolding  (mitochondrion)

7298. KLMA_60271 Misfolding (KLMA_60271_degradation_misfolding_m)
   KLMA 60271 misfolding → KLMA 60271 subunit  (mitochondrion)

7299. KLMA_60275_ERAD2B
   KLMA_60275_misf → KLMA_60275_misf_G1  (endoplasmic reticulum)

7300. KLMA_60275_ER no real function3 (KLMA_60275_ERAD3B)
   KLMA_60275_misf_G1 → KLMA_60275_misf_G2  (endoplasmic reticulum)

7301. KLMA_60275_ER no real function4 (KLMA_60275_ERAD4B)
   KLMA_60275_misf_G2 → KLMA_60275_misf_G3  (endoplasmic reticulum)

7302. KLMA 60275 GPImisfoldII (KLMA_60275_ERAD5B)
   KLMA_60275_misf_G3 → KLMA_60275_misf_G4  (endoplasmic reticulum)

7303. KLMA_60275_Survaliancecplx formation of misfoled protein_Yos9p_Hrd3p_Hrd1p_Usa1p_Der1p (KLMA_60275_ERADL_sec_Cue1p_Ubc6p_Ubc7p_Yos9p_Hrd1p_Hrd3p_Der1p_Usa1p_complex)
   KLMA_60275_misf_G4 → KLMA_60275_misf_G5  (endoplasmic reticulum)

7304. KLMA 60275 ERAD sec Dsk2p Rad23p Uba1p complex (KLMA_60275_ERAD7C_sec_Dsk2p_Rad23p_Uba1p_complex)
   KLMA 60275 misf G6 → KLMA 60275 misfolding  (cytoplasm)

7305. KLMA_60275_degradation_misfolding_c
   KLMA 60275 misfolding → KLMA 60275 subunit  (cytoplasm)

7306. r_KLMA_60275_subunit_degradation
   581 ATP + 581 H2O + KLMA 60275 subunit → 581 H+ + 581 ADP + 581 phosphate + 25 L-glycine + 27 L-serine + 18 L-glutamate + 11 L-glutamine + 16 L-aspartate + 26 L-alanine + 20 L-asparagine + 14 L-arginine + 32 L-threonine + 11 L-cysteine + 5 L-tryptophan + 10 L-methionine + 50 L-leucine + 31 L-valine + 36 L-isoleucine + 31 L-lysine + 16 L-proline + 11 L-histidine + 39 L-phenylalanine + 19 L-tyrosine  (cytoplasm)

7307. KLMA_60275_cycle_accumulation
   KLMA_60275_misf → KLMA_60275_misf2  (endoplasmic reticulum)

7308. KLMA_60275 Mature (KLMA_60275_Mature)
   KLMA_60275[Golgi] → KLMA 60275 mature[Golgi]  (Golgi)

7309. KLMA 60281 GPI G6 M9 ERAD2B (KLMA_60281_ERAD2B)
   KLMA_60281_GPI_G6_M9_misf → KLMA_60281_GPI_G6_M9_misf_G1  (endoplasmic reticulum)

7310. KLMA 60281 GPI G6 M9 sec Cue1p Ubc6p Ubc7p Hrd1p Hrd3p Der1p complex (KLMA_60281_ERADM_sec_Cue1p_Ubc6p_Ubc7p_Hrd1p_Hrd3p_Der1p_complex)
   KLMA_60281_GPI_G6_M9_misf_G4 → KLMA_60281_GPI_G6_M9_misf_G5  (endoplasmic reticulum)

7311. KLMA 60281 GPI G6 M9 ERADM2 sec Cue1p Ubc6p Ubc7p Doa10p complex (KLMA_60281_ERADM2_sec_Cue1p_Ubc6p_Ubc7p_Doa10p_complex)
   KLMA_60281_GPI_G6_M9_misf_G4 → KLMA_60281_GPI_G6_M9_misf_G5  (endoplasmic reticulum)

7312. KLMA_60281_degradation_misfolding_c
   KLMA 60281 misfolding → KLMA 60281 subunit  (cytoplasm)

7313. r_KLMA_60281_subunit_degradation
   500 ATP + 500 H2O + KLMA 60281 subunit → 500 H+ + 500 ADP + 500 phosphate + 19 L-glycine + 32 L-serine + 28 L-glutamate + 11 L-glutamine + 22 L-aspartate + 19 L-alanine + 19 L-asparagine + 15 L-arginine + 20 L-threonine + 11 L-cysteine + 5 L-tryptophan + 7 L-methionine + 37 L-leucine + 23 L-valine + 34 L-isoleucine + 21 L-lysine + 17 L-proline + 9 L-histidine + 23 L-phenylalanine + 14 L-tyrosine  (cytoplasm)

7314. KLMA 60281 GPI G6 M9 cycle accumulation (KLMA_60281_cycle_accumulation)
   KLMA_60281_GPI_G6_M9_misf → KLMA_60281_GPI_G6_M9_misf2  (endoplasmic reticulum)

7315. KLMA 60281 GPI G6 M8 GLNG Golgi N linked glycosylation I sec ManI complex (KLMA_60281_GLNG_Golgi_N_linked_glycosylation_I_sec_ManI_complex)
   3 H2O[Golgi] + KLMA 60281 GPI G6 M8[Golgi] → 3 D-mannose[Golgi] + KLMA 60281 GPI G6 M8 M5[Golgi]  (Golgi)

7316. KLMA 60281 GPI G6 M8 GLNG Golgi N linked glycosylation II sec ManII complex (KLMA_60281_GLNG_Golgi_N_linked_glycosylation_II_sec_ManII_complex)
   H2O[Golgi] + KLMA 60281 GPI G6 M8 M5[Golgi] → D-mannose[Golgi] + KLMA 60281 GPI G6 M8 M3[Golgi]  (Golgi)

7317. KLMA 60281 GPI G6 M8 GLNG Golgi N linked glycosylation III sec GnTI complex (KLMA_60281_GLNG_Golgi_N_linked_glycosylation_III_sec_GnTI_complex)
   UDP-N-acetyl-alpha-D-glucosamine[Golgi] + KLMA 60281 GPI G6 M8 M3[Golgi] → UDP[Golgi] + H+[Golgi] + KLMA 60281 GPI G6 M8 GNG M3GNA3[Golgi]  (Golgi)

7318. KLMA 60281 GPI G6 M8 GLNG Golgi N linked glycosylation II sec GnTII complex (KLMA_60281_GLNG_Golgi_N_linked_glycosylation_II_sec_GnTII_complex)
   UDP-N-acetyl-alpha-D-glucosamine[Golgi] + KLMA 60281 GPI G6 M8 GNG M3GNA3[Golgi] → UDP[Golgi] + H+[Golgi] + KLMA 60281 GPI G6 M8 GNG M3GNA4[Golgi]  (Golgi)

7319. KLMA 60281 GPI G6 M8 GLNG Golgi N linked glycosylation II sec GalT complex (KLMA_60281_GLNG_Golgi_N_linked_glycosylation_II_sec_GalT_complex)
   2 UDP-D-galactose[Golgi] + KLMA 60281 GPI G6 M8 GNG M3GNA4[Golgi] → 2 UDP[Golgi] + KLMA 60281 GPI G6 M8 GNG M3GNA4G2[Golgi]  (Golgi)

7320. KLMA 60281 GPI G6 M8 GLNG Golgi N linked glycosylation II sec SiaT complex (KLMA_60281_GLNG_Golgi_N_linked_glycosylation_II_sec_SiaT_complex)
   2 CMP-N-acetylneuraminate[Golgi] + KLMA 60281 GPI G6 M8 GNG M3GNA4G2[Golgi] → 2 CMP[Golgi] + KLMA 60281 GPI G6 M8 GNG M3GNA4G2S2[Golgi]  (Golgi)

7321. KLMA_60281_GPI_G6_M8_GNG_M3GNA4G2S2 Mature (KLMA_60281_Mature)
   KLMA 60281 GPI G6 M8 GNG M3GNA4G2S2[Golgi] → KLMA 60281 GPI G6 M8 GNG M3GNA4G2S2 mature[Golgi]  (Golgi)

7322. KLMA_60281_GPI_G6_M8_GNG_M3GNA4G2S2_mature_GLER3_final demand (KLMA_60281_GLER3_Final_demand)
   KLMA_60281_mature → KLMA_60281_folding  (endoplasmic reticulum)

7323. KLMA_60284 folding into n (KLMA_60284_folding_n)
   KLMA 60284 peptide → KLMA 60284 folding  (nucleus)

7324. KLMA_60284 Misfolding (KLMA_60284_misfold_n)
   KLMA 60284 folding → KLMA 60284 misfolding  (nucleus)

7325. KLMA_60284 Misfolding (KLMA_60284_degradation_misfolding_n)
   KLMA 60284 misfolding → KLMA 60284 subunit  (nucleus)

7326. KLMA_60294_ERAD2B
   KLMA_60294_misf → KLMA_60294_misf_G1  (endoplasmic reticulum)

7327. KLMA_60294_ER no real function3 (KLMA_60294_ERAD3B)
   KLMA_60294_misf_G1 → KLMA_60294_misf_G2  (endoplasmic reticulum)

7328. KLMA_60294_ER no real function4 (KLMA_60294_ERAD4B)
   KLMA_60294_misf_G2 → KLMA_60294_misf_G3  (endoplasmic reticulum)

7329. KLMA 60294 GPImisfoldII (KLMA_60294_ERAD5B)
   KLMA_60294_misf_G3 → KLMA_60294_misf_G4  (endoplasmic reticulum)

7330. KLMA_60294_Survaliancecplx formation of misfoled protein_Yos9p_Hrd3p_Hrd1p_Usa1p_Der1p (KLMA_60294_ERADL_sec_Cue1p_Ubc6p_Ubc7p_Yos9p_Hrd1p_Hrd3p_Der1p_Usa1p_complex)
   KLMA_60294_misf_G4 → KLMA_60294_misf_G5  (endoplasmic reticulum)

7331. KLMA 60294 ERAD sec Dsk2p Rad23p Uba1p complex (KLMA_60294_ERAD7C_sec_Dsk2p_Rad23p_Uba1p_complex)
   KLMA 60294 misf G6 → KLMA 60294 misfolding  (cytoplasm)

7332. KLMA_60294_degradation_misfolding_c
   KLMA 60294 misfolding → KLMA 60294 subunit  (cytoplasm)

7333. r_KLMA_60294_subunit_degradation
   235 ATP + 235 H2O + KLMA 60294 subunit → 235 H+ + 235 ADP + 235 phosphate + 12 L-glycine + 16 L-serine + 6 L-glutamate + L-glutamine + 7 L-aspartate + 14 L-alanine + 5 L-asparagine + 9 L-arginine + 11 L-threonine + L-cysteine + 4 L-tryptophan + 4 L-methionine + 21 L-leucine + 8 L-valine + 17 L-isoleucine + 9 L-lysine + 14 L-proline + 4 L-histidine + 8 L-phenylalanine + 11 L-tyrosine  (cytoplasm)

7334. KLMA_60294_cycle_accumulation
   KLMA_60294_misf → KLMA_60294_misf2  (endoplasmic reticulum)

7335. KLMA_60294 Mature (KLMA_60294_Mature)
   KLMA_60294[Golgi] → KLMA 60294 mature[Golgi]  (Golgi)

7336. KLMA 60323 M9 ERAD2B (KLMA_60323_ERAD2B)
   KLMA_60323_M9_misf → KLMA_60323_M9_misf_G1  (endoplasmic reticulum)

7337. KLMA 60323 M9 GPImisfoldII (KLMA_60323_ERAD5B)
   KLMA_60323_M9_misf_G3 → KLMA_60323_M9_misf_G4  (endoplasmic reticulum)

7338. KLMA_60323_M9_Survaliancecplx formation of misfoled protein_Yos9p_Hrd3p_Hrd1p_Usa1p_Der1p (KLMA_60323_ERADL_sec_Cue1p_Ubc6p_Ubc7p_Yos9p_Hrd1p_Hrd3p_Der1p_Usa1p_complex)
   KLMA_60323_M9_misf_G4 → KLMA_60323_M9_misf_G5  (endoplasmic reticulum)

7339. KLMA_60323_degradation_misfolding_c
   KLMA 60323 misfolding → KLMA 60323 subunit  (cytoplasm)

7340. r_KLMA_60323_subunit_degradation
   858 ATP + 858 H2O + KLMA 60323 subunit → 858 H+ + 858 ADP + 858 phosphate + 44 L-glycine + 69 L-serine + 36 L-glutamate + 19 L-glutamine + 37 L-aspartate + 37 L-alanine + 34 L-asparagine + 40 L-arginine + 43 L-threonine + 7 L-cysteine + 2 L-tryptophan + 20 L-methionine + 56 L-leucine + 54 L-valine + 32 L-isoleucine + 28 L-lysine + 39 L-proline + 18 L-histidine + 28 L-phenylalanine + 18 L-tyrosine  (cytoplasm)

7341. KLMA 60323 M9 cycle accumulation (KLMA_60323_cycle_accumulation)
   KLMA_60323_M9_misf → KLMA_60323_M9_misf2  (endoplasmic reticulum)

7342. KLMA 60323 M8 GLNG Golgi N linked glycosylation I sec ManI complex (KLMA_60323_GLNG_Golgi_N_linked_glycosylation_I_sec_ManI_complex)
   9 H2O[Golgi] + KLMA 60323 M8[Golgi] → 9 D-mannose[Golgi] + KLMA 60323 M8 M5[Golgi]  (Golgi)

7343. KLMA 60323 M8 GLNG Golgi N linked glycosylation II sec ManII complex (KLMA_60323_GLNG_Golgi_N_linked_glycosylation_II_sec_ManII_complex)
   3 H2O[Golgi] + KLMA 60323 M8 M5[Golgi] → 3 D-mannose[Golgi] + KLMA 60323 M8 M3[Golgi]  (Golgi)

7344. KLMA 60323 M8 GLNG Golgi N linked glycosylation III sec GnTI complex (KLMA_60323_GLNG_Golgi_N_linked_glycosylation_III_sec_GnTI_complex)
   3 UDP-N-acetyl-alpha-D-glucosamine[Golgi] + KLMA 60323 M8 M3[Golgi] → 3 UDP[Golgi] + 3 H+[Golgi] + KLMA 60323 M8 GNG M3GNA3[Golgi]  (Golgi)

7345. KLMA 60323 M8 GLNG Golgi N linked glycosylation II sec GnTII complex (KLMA_60323_GLNG_Golgi_N_linked_glycosylation_II_sec_GnTII_complex)
   3 UDP-N-acetyl-alpha-D-glucosamine[Golgi] + KLMA 60323 M8 GNG M3GNA3[Golgi] → 3 UDP[Golgi] + 3 H+[Golgi] + KLMA 60323 M8 GNG M3GNA4[Golgi]  (Golgi)

7346. KLMA 60323 M8 GLNG Golgi N linked glycosylation II sec GalT complex (KLMA_60323_GLNG_Golgi_N_linked_glycosylation_II_sec_GalT_complex)
   6 UDP-D-galactose[Golgi] + KLMA 60323 M8 GNG M3GNA4[Golgi] → 6 UDP[Golgi] + KLMA 60323 M8 GNG M3GNA4G2[Golgi]  (Golgi)

7347. KLMA 60323 M8 GLNG Golgi N linked glycosylation II sec SiaT complex (KLMA_60323_GLNG_Golgi_N_linked_glycosylation_II_sec_SiaT_complex)
   6 CMP-N-acetylneuraminate[Golgi] + KLMA 60323 M8 GNG M3GNA4G2[Golgi] → 6 CMP[Golgi] + KLMA 60323 M8 GNG M3GNA4G2S2[Golgi]  (Golgi)

7348. KLMA_60323_M8_GNG_M3GNA4G2S2 Mature (KLMA_60323_Mature)
   KLMA 60323 M8 GNG M3GNA4G2S2[Golgi] → KLMA 60323 M8 GNG M3GNA4G2S2 mature[Golgi]  (Golgi)

7349. KLMA 60327 M9 ERAD2B (KLMA_60327_ERAD2B)
   KLMA_60327_M9_misf → KLMA_60327_M9_misf_G1  (endoplasmic reticulum)

7350. KLMA 60327 M9 GPImisfoldII (KLMA_60327_ERAD5B)
   KLMA_60327_M9_misf_G3 → KLMA_60327_M9_misf_G4  (endoplasmic reticulum)

7351. KLMA_60327_M9_Survaliancecplx formation of misfoled protein_Yos9p_Hrd3p_Hrd1p_Usa1p_Der1p (KLMA_60327_ERADL_sec_Cue1p_Ubc6p_Ubc7p_Yos9p_Hrd1p_Hrd3p_Der1p_Usa1p_complex)
   KLMA_60327_M9_misf_G4 → KLMA_60327_M9_misf_G5  (endoplasmic reticulum)

7352. KLMA_60327_degradation_misfolding_c
   KLMA 60327 misfolding → KLMA 60327 subunit  (cytoplasm)

7353. r_KLMA_60327_subunit_degradation
   880 ATP + 880 H2O + KLMA 60327 subunit → 880 H+ + 880 ADP + 880 phosphate + 38 L-glycine + 30 L-serine + 37 L-glutamate + 20 L-glutamine + 48 L-aspartate + 46 L-alanine + 34 L-asparagine + 28 L-arginine + 46 L-threonine + 11 L-cysteine + 6 L-tryptophan + 19 L-methionine + 54 L-leucine + 48 L-valine + 36 L-isoleucine + 44 L-lysine + 45 L-proline + 18 L-histidine + 27 L-phenylalanine + 43 L-tyrosine  (cytoplasm)

7354. KLMA 60327 M9 cycle accumulation (KLMA_60327_cycle_accumulation)
   KLMA_60327_M9_misf → KLMA_60327_M9_misf2  (endoplasmic reticulum)

7355. KLMA 60327 M8 GLNG Golgi N linked glycosylation I sec ManI complex (KLMA_60327_GLNG_Golgi_N_linked_glycosylation_I_sec_ManI_complex)
   6 H2O[Golgi] + KLMA 60327 M8[Golgi] → 6 D-mannose[Golgi] + KLMA 60327 M8 M5[Golgi]  (Golgi)

7356. KLMA 60327 M8 GLNG Golgi N linked glycosylation II sec ManII complex (KLMA_60327_GLNG_Golgi_N_linked_glycosylation_II_sec_ManII_complex)
   2 H2O[Golgi] + KLMA 60327 M8 M5[Golgi] → 2 D-mannose[Golgi] + KLMA 60327 M8 M3[Golgi]  (Golgi)

7357. KLMA 60327 M8 GLNG Golgi N linked glycosylation III sec GnTI complex (KLMA_60327_GLNG_Golgi_N_linked_glycosylation_III_sec_GnTI_complex)
   2 UDP-N-acetyl-alpha-D-glucosamine[Golgi] + KLMA 60327 M8 M3[Golgi] → 2 UDP[Golgi] + 2 H+[Golgi] + KLMA 60327 M8 GNG M3GNA3[Golgi]  (Golgi)

7358. KLMA 60327 M8 GLNG Golgi N linked glycosylation II sec GnTII complex (KLMA_60327_GLNG_Golgi_N_linked_glycosylation_II_sec_GnTII_complex)
   2 UDP-N-acetyl-alpha-D-glucosamine[Golgi] + KLMA 60327 M8 GNG M3GNA3[Golgi] → 2 UDP[Golgi] + 2 H+[Golgi] + KLMA 60327 M8 GNG M3GNA4[Golgi]  (Golgi)

7359. KLMA 60327 M8 GLNG Golgi N linked glycosylation II sec GalT complex (KLMA_60327_GLNG_Golgi_N_linked_glycosylation_II_sec_GalT_complex)
   4 UDP-D-galactose[Golgi] + KLMA 60327 M8 GNG M3GNA4[Golgi] → 4 UDP[Golgi] + KLMA 60327 M8 GNG M3GNA4G2[Golgi]  (Golgi)

7360. KLMA 60327 M8 GLNG Golgi N linked glycosylation II sec SiaT complex (KLMA_60327_GLNG_Golgi_N_linked_glycosylation_II_sec_SiaT_complex)
   4 CMP-N-acetylneuraminate[Golgi] + KLMA 60327 M8 GNG M3GNA4G2[Golgi] → 4 CMP[Golgi] + KLMA 60327 M8 GNG M3GNA4G2S2[Golgi]  (Golgi)

7361. KLMA_60327_M8_GNG_M3GNA4G2S2 Mature (KLMA_60327_Mature)
   KLMA 60327 M8 GNG M3GNA4G2S2[Golgi] → KLMA 60327 M8 GNG M3GNA4G2S2 mature[Golgi]  (Golgi)

7362. KLMA_60335 folding into m (KLMA_60335_folding_m)
   KLMA 60335 peptide → KLMA 60335 folding  (mitochondrion)

7363. KLMA_60335 Misfolding (KLMA_60335_misfold_m)
   KLMA 60335 folding → KLMA 60335 misfolding  (mitochondrion)

7364. KLMA_60335 Misfolding (KLMA_60335_degradation_misfolding_m)
   KLMA 60335 misfolding → KLMA 60335 subunit  (mitochondrion)

7365. KLMA_60338_ERAD2B
   KLMA_60338_misf → KLMA_60338_misf_G1  (endoplasmic reticulum)

7366. KLMA_60338_ER no real function3 (KLMA_60338_ERAD3B)
   KLMA_60338_misf_G1 → KLMA_60338_misf_G2  (endoplasmic reticulum)

7367. KLMA_60338_ER no real function4 (KLMA_60338_ERAD4B)
   KLMA_60338_misf_G2 → KLMA_60338_misf_G3  (endoplasmic reticulum)

7368. KLMA 60338 GPImisfoldII (KLMA_60338_ERAD5B)
   KLMA_60338_misf_G3 → KLMA_60338_misf_G4  (endoplasmic reticulum)

7369. KLMA_60338_Survaliancecplx formation of misfoled protein_Yos9p_Hrd3p_Hrd1p_Usa1p_Der1p (KLMA_60338_ERADL_sec_Cue1p_Ubc6p_Ubc7p_Yos9p_Hrd1p_Hrd3p_Der1p_Usa1p_complex)
   KLMA_60338_misf_G4 → KLMA_60338_misf_G5  (endoplasmic reticulum)

7370. KLMA 60338 ERAD sec Dsk2p Rad23p Uba1p complex (KLMA_60338_ERAD7C_sec_Dsk2p_Rad23p_Uba1p_complex)
   KLMA 60338 misf G6 → KLMA 60338 misfolding  (cytoplasm)

7371. KLMA_60338_degradation_misfolding_c
   KLMA 60338 misfolding → KLMA 60338 subunit  (cytoplasm)

7372. r_KLMA_60338_subunit_degradation
   486 ATP + 486 H2O + KLMA 60338 subunit → 486 H+ + 486 ADP + 486 phosphate + 28 L-glycine + 26 L-serine + 15 L-glutamate + 12 L-glutamine + 12 L-aspartate + 30 L-alanine + 13 L-asparagine + 21 L-arginine + 19 L-threonine + 6 L-cysteine + 7 L-tryptophan + 11 L-methionine + 32 L-leucine + 22 L-valine + 29 L-isoleucine + 22 L-lysine + 18 L-proline + 12 L-histidine + 21 L-phenylalanine + 19 L-tyrosine  (cytoplasm)

7373. KLMA_60338_cycle_accumulation
   KLMA_60338_misf → KLMA_60338_misf2  (endoplasmic reticulum)

7374. KLMA_60338 Mature (KLMA_60338_Mature)
   KLMA_60338[Golgi] → KLMA 60338 mature[Golgi]  (Golgi)

7375. KLMA_60357 folding into m (KLMA_60357_folding_m)
   KLMA 60357 peptide → KLMA 60357 folding  (mitochondrion)

7376. KLMA_60357 Misfolding (KLMA_60357_misfold_m)
   KLMA 60357 folding → KLMA 60357 misfolding  (mitochondrion)

7377. KLMA_60357 Misfolding (KLMA_60357_degradation_misfolding_m)
   KLMA 60357 misfolding → KLMA 60357 subunit  (mitochondrion)

7378. KLMA 60361 M9 ERAD2B (KLMA_60361_ERAD2B)
   KLMA_60361_M9_misf → KLMA_60361_M9_misf_G1  (endoplasmic reticulum)

7379. KLMA 60361 M9 GPImisfoldII (KLMA_60361_ERAD5B)
   KLMA_60361_M9_misf_G3 → KLMA_60361_M9_misf_G4  (endoplasmic reticulum)

7380. KLMA_60361_M9_Survaliancecplx formation of misfoled protein_Yos9p_Hrd3p_Hrd1p_Usa1p_Der1p (KLMA_60361_ERADL_sec_Cue1p_Ubc6p_Ubc7p_Yos9p_Hrd1p_Hrd3p_Der1p_Usa1p_complex)
   KLMA_60361_M9_misf_G4 → KLMA_60361_M9_misf_G5  (endoplasmic reticulum)

7381. KLMA_60361_degradation_misfolding_c
   KLMA 60361 misfolding → KLMA 60361 subunit  (cytoplasm)

7382. r_KLMA_60361_subunit_degradation
   738 ATP + 738 H2O + KLMA 60361 subunit → 738 H+ + 738 ADP + 738 phosphate + 30 L-glycine + 41 L-serine + 21 L-glutamate + 8 L-glutamine + 20 L-aspartate + 31 L-alanine + 28 L-asparagine + 32 L-arginine + 21 L-threonine + 8 L-cysteine + 20 L-tryptophan + 20 L-methionine + 70 L-leucine + 38 L-valine + 39 L-isoleucine + 26 L-lysine + 28 L-proline + 13 L-histidine + 45 L-phenylalanine + 30 L-tyrosine  (cytoplasm)

7383. KLMA 60361 M9 cycle accumulation (KLMA_60361_cycle_accumulation)
   KLMA_60361_M9_misf → KLMA_60361_M9_misf2  (endoplasmic reticulum)

7384. KLMA 60361 M8 GLNG Golgi N linked glycosylation I sec ManI complex (KLMA_60361_GLNG_Golgi_N_linked_glycosylation_I_sec_ManI_complex)
   9 H2O[Golgi] + KLMA 60361 M8[Golgi] → 9 D-mannose[Golgi] + KLMA 60361 M8 M5[Golgi]  (Golgi)

7385. KLMA 60361 M8 GLNG Golgi N linked glycosylation II sec ManII complex (KLMA_60361_GLNG_Golgi_N_linked_glycosylation_II_sec_ManII_complex)
   3 H2O[Golgi] + KLMA 60361 M8 M5[Golgi] → 3 D-mannose[Golgi] + KLMA 60361 M8 M3[Golgi]  (Golgi)

7386. KLMA 60361 M8 GLNG Golgi N linked glycosylation III sec GnTI complex (KLMA_60361_GLNG_Golgi_N_linked_glycosylation_III_sec_GnTI_complex)
   3 UDP-N-acetyl-alpha-D-glucosamine[Golgi] + KLMA 60361 M8 M3[Golgi] → 3 UDP[Golgi] + 3 H+[Golgi] + KLMA 60361 M8 GNG M3GNA3[Golgi]  (Golgi)

7387. KLMA 60361 M8 GLNG Golgi N linked glycosylation II sec GnTII complex (KLMA_60361_GLNG_Golgi_N_linked_glycosylation_II_sec_GnTII_complex)
   3 UDP-N-acetyl-alpha-D-glucosamine[Golgi] + KLMA 60361 M8 GNG M3GNA3[Golgi] → 3 UDP[Golgi] + 3 H+[Golgi] + KLMA 60361 M8 GNG M3GNA4[Golgi]  (Golgi)

7388. KLMA 60361 M8 GLNG Golgi N linked glycosylation II sec GalT complex (KLMA_60361_GLNG_Golgi_N_linked_glycosylation_II_sec_GalT_complex)
   6 UDP-D-galactose[Golgi] + KLMA 60361 M8 GNG M3GNA4[Golgi] → 6 UDP[Golgi] + KLMA 60361 M8 GNG M3GNA4G2[Golgi]  (Golgi)

7389. KLMA 60361 M8 GLNG Golgi N linked glycosylation II sec SiaT complex (KLMA_60361_GLNG_Golgi_N_linked_glycosylation_II_sec_SiaT_complex)
   6 CMP-N-acetylneuraminate[Golgi] + KLMA 60361 M8 GNG M3GNA4G2[Golgi] → 6 CMP[Golgi] + KLMA 60361 M8 GNG M3GNA4G2S2[Golgi]  (Golgi)

7390. KLMA_60361_M8_GNG_M3GNA4G2S2 Mature (KLMA_60361_Mature)
   KLMA 60361 M8 GNG M3GNA4G2S2[Golgi] → KLMA 60361 M8 GNG M3GNA4G2S2 mature[Golgi]  (Golgi)

7391. KLMA_60370_ERAD2B
   KLMA_60370_misf → KLMA_60370_misf_G1  (endoplasmic reticulum)

7392. KLMA_60370_ER no real function3 (KLMA_60370_ERAD3B)
   KLMA_60370_misf_G1 → KLMA_60370_misf_G2  (endoplasmic reticulum)

7393. KLMA_60370_ER no real function4 (KLMA_60370_ERAD4B)
   KLMA_60370_misf_G2 → KLMA_60370_misf_G3  (endoplasmic reticulum)

7394. KLMA 60370 GPImisfoldII (KLMA_60370_ERAD5B)
   KLMA_60370_misf_G3 → KLMA_60370_misf_G4  (endoplasmic reticulum)

7395. KLMA_60370_Survaliancecplx formation of misfoled protein_Yos9p_Hrd3p_Hrd1p_Usa1p_Der1p (KLMA_60370_ERADL_sec_Cue1p_Ubc6p_Ubc7p_Yos9p_Hrd1p_Hrd3p_Der1p_Usa1p_complex)
   KLMA_60370_misf_G4 → KLMA_60370_misf_G5  (endoplasmic reticulum)

7396. KLMA 60370 ERAD sec Dsk2p Rad23p Uba1p complex (KLMA_60370_ERAD7C_sec_Dsk2p_Rad23p_Uba1p_complex)
   KLMA 60370 misf G6 → KLMA 60370 misfolding  (cytoplasm)

7397. KLMA_60370_degradation_misfolding_c
   KLMA 60370 misfolding → KLMA 60370 subunit  (cytoplasm)

7398. r_KLMA_60370_subunit_degradation
   131 ATP + 131 H2O + KLMA 60370 subunit → 131 H+ + 131 ADP + 131 phosphate + 7 L-glycine + 4 L-serine + 3 L-glutamate + 3 L-glutamine + 4 L-aspartate + 11 L-alanine + 4 L-asparagine + 2 L-arginine + 6 L-threonine + L-cysteine + L-tryptophan + 4 L-methionine + 11 L-leucine + 7 L-valine + 5 L-isoleucine + 7 L-lysine + 5 L-proline + 4 L-histidine + 6 L-phenylalanine + 7 L-tyrosine  (cytoplasm)

7399. KLMA_60370_cycle_accumulation
   KLMA_60370_misf → KLMA_60370_misf2  (endoplasmic reticulum)

7400. KLMA_60370 Mature (KLMA_60370_Mature)
   KLMA_60370[Golgi] → KLMA 60370 mature[Golgi]  (Golgi)

7401. KLMA_60393 folding into m (KLMA_60393_folding_m)
   KLMA 60393 peptide → KLMA 60393 folding  (mitochondrion)

7402. KLMA_60393 Misfolding (KLMA_60393_misfold_m)
   KLMA 60393 folding → KLMA 60393 misfolding  (mitochondrion)

7403. KLMA_60393 Misfolding (KLMA_60393_degradation_misfolding_m)
   KLMA 60393 misfolding → KLMA 60393 subunit  (mitochondrion)

7404. KLMA_60401 folding into p (KLMA_60401_folding_p)
   KLMA 60401 peptide → KLMA 60401 folding  (peroxisome)

7405. KLMA_60401 Misfolding (KLMA_60401_misfold_p)
   KLMA 60401 folding → KLMA 60401 misfolding  (peroxisome)

7406. KLMA_60401 Misfolding (KLMA_60401_degradation_misfolding_p)
   KLMA 60401 misfolding → KLMA 60401 subunit  (peroxisome)

7407. KLMA_60414_ERAD2B
   KLMA_60414_misf → KLMA_60414_misf_G1  (endoplasmic reticulum)

7408. KLMA_60414_ER no real function3 (KLMA_60414_ERAD3B)
   KLMA_60414_misf_G1 → KLMA_60414_misf_G2  (endoplasmic reticulum)

7409. KLMA_60414_ER no real function4 (KLMA_60414_ERAD4B)
   KLMA_60414_misf_G2 → KLMA_60414_misf_G3  (endoplasmic reticulum)

7410. KLMA 60414 GPImisfoldII (KLMA_60414_ERAD5B)
   KLMA_60414_misf_G3 → KLMA_60414_misf_G4  (endoplasmic reticulum)

7411. KLMA_60414_Survaliancecplx formation of misfoled protein_Yos9p_Hrd3p_Hrd1p_Usa1p_Der1p (KLMA_60414_ERADL_sec_Cue1p_Ubc6p_Ubc7p_Yos9p_Hrd1p_Hrd3p_Der1p_Usa1p_complex)
   KLMA_60414_misf_G4 → KLMA_60414_misf_G5  (endoplasmic reticulum)

7412. KLMA 60414 ERAD sec Dsk2p Rad23p Uba1p complex (KLMA_60414_ERAD7C_sec_Dsk2p_Rad23p_Uba1p_complex)
   KLMA 60414 misf G6 → KLMA 60414 misfolding  (cytoplasm)

7413. KLMA_60414_degradation_misfolding_c
   KLMA 60414 misfolding → KLMA 60414 subunit  (cytoplasm)

7414. r_KLMA_60414_subunit_degradation
   655 ATP + 655 H2O + KLMA 60414 subunit → 655 H+ + 655 ADP + 655 phosphate + 34 L-glycine + 37 L-serine + 22 L-glutamate + 11 L-glutamine + 15 L-aspartate + 46 L-alanine + 18 L-asparagine + 14 L-arginine + 24 L-threonine + 13 L-cysteine + 4 L-tryptophan + 23 L-methionine + 52 L-leucine + 40 L-valine + 43 L-isoleucine + 33 L-lysine + 15 L-proline + 10 L-histidine + 28 L-phenylalanine + 23 L-tyrosine  (cytoplasm)

7415. KLMA_60414_cycle_accumulation
   KLMA_60414_misf → KLMA_60414_misf2  (endoplasmic reticulum)

7416. KLMA_60414 Mature (KLMA_60414_Mature)
   KLMA_60414[Golgi] → KLMA 60414 mature[Golgi]  (Golgi)

7417. KLMA 60417 M9 ERAD2B (KLMA_60417_ERAD2B)
   KLMA_60417_M9_misf → KLMA_60417_M9_misf_G1  (endoplasmic reticulum)

7418. KLMA 60417 M9 GPImisfoldII (KLMA_60417_ERAD5B)
   KLMA_60417_M9_misf_G3 → KLMA_60417_M9_misf_G4  (endoplasmic reticulum)

7419. KLMA_60417_M9_Survaliancecplx formation of misfoled protein_Yos9p_Hrd3p_Hrd1p_Usa1p_Der1p (KLMA_60417_ERADL_sec_Cue1p_Ubc6p_Ubc7p_Yos9p_Hrd1p_Hrd3p_Der1p_Usa1p_complex)
   KLMA_60417_M9_misf_G4 → KLMA_60417_M9_misf_G5  (endoplasmic reticulum)

7420. KLMA_60417_degradation_misfolding_c
   KLMA 60417 misfolding → KLMA 60417 subunit  (cytoplasm)